Pathway: Biosynthesis of amino acids - Burkholderia mallei FMH 23344
KEGG pathway bmaf01230
Organism: Burkholderia mallei FMH 23344 (Prokaryotes > Bacteria > Betaproteobacteria > Burkholderia)
Projected from a reference pathway through KEGG orthologs, so not all of it need apply to this organism.
Class: Pathway map

Valine/isoleucine biosynthesis, pyruvate => valine / 2-oxobutanoate => isoleucine (module M00019, complete in this genome)
Step 1: Pyruvate => (S)-2-Acetolactate. (S)-2-Acetolactate + CO2 <=> 2 Pyruvate (R00226, EC 2.2.1.6). Catalysed by acetolactate synthase I/II/III large subunit: ilvB (DM51_1525), DM51_2600, DM51_3964, DM51_4983; acetolactate synthase I/III small subunit: ilvN (DM51_1524).
Step 2: (S)-2-Acetolactate <=> 3-Hydroxy-3-methyl-2-oxobutanoic acid (R05071, EC 1.1.1.86). Catalysed by ketol-acid reductoisomerase: ilvC (DM51_1523), DM51_5091.
Step 3: 3-Hydroxy-3-methyl-2-oxobutanoic acid => (R)-2,3-Dihydroxy-3-methylbutanoate. (R)-2,3-Dihydroxy-3-methylbutanoate + NADP+ <=> 3-Hydroxy-3-methyl-2-oxobutanoic acid + NADPH + H+ (R04440, EC 1.1.1.86). Catalysed by ketol-acid reductoisomerase: ilvC, DM51_5091.
- Alternative to steps 2-3: (S)-2-Acetolactate => (R)-2,3-Dihydroxy-3-methylbutanoate. (R)-2,3-Dihydroxy-3-methylbutanoate + NADP+ <=> (S)-2-Acetolactate + NADPH + H+ (R04439, EC 1.1.1.86). Catalysed by ketol-acid reductoisomerase: ilvC, DM51_5091.
Step 4: (R)-2,3-Dihydroxy-3-methylbutanoate => 3-Methyl-2-oxobutanoic acid. (R)-2,3-Dihydroxy-3-methylbutanoate <=> 3-Methyl-2-oxobutanoic acid + H2O (R04441, EC 4.2.1.9). Catalysed by dihydroxy-acid dehydratase: ilvD (DM51_451).
Step 5: 3-Methyl-2-oxobutanoic acid <=> L-Valine. L-Valine + 2-Oxoglutarate <=> 3-Methyl-2-oxobutanoic acid + L-Glutamate (R01214, EC 2.6.1.42). Catalysed by branched-chain amino acid aminotransferase: ilvE (DM51_88).
Step 6: New starting compound: 2-Oxobutanoate => (S)-2-Aceto-2-hydroxybutanoate. Pyruvate + 2-Oxobutanoate <=> (S)-2-Aceto-2-hydroxybutanoate + CO2 (R08648, EC 2.2.1.6). Catalysed by acetolactate synthase I/II/III large subunit: ilvB, DM51_2600, DM51_3964, DM51_4983; acetolactate synthase I/III small subunit: ilvN.
Step 7: (S)-2-Aceto-2-hydroxybutanoate <=> (R)-3-Hydroxy-3-methyl-2-oxopentanoate (R05069, EC 1.1.1.86). Catalysed by ketol-acid reductoisomerase: ilvC, DM51_5091.
Step 8: (R)-3-Hydroxy-3-methyl-2-oxopentanoate => (R)-2,3-Dihydroxy-3-methylpentanoate. (R)-2,3-Dihydroxy-3-methylpentanoate + NADP+ <=> (R)-3-Hydroxy-3-methyl-2-oxopentanoate + NADPH + H+ (R05068, EC 1.1.1.86). Catalysed by ketol-acid reductoisomerase: ilvC, DM51_5091.
Step 9: (R)-2,3-Dihydroxy-3-methylpentanoate => (S)-3-Methyl-2-oxopentanoic acid. (R)-2,3-Dihydroxy-3-methylpentanoate <=> (S)-3-Methyl-2-oxopentanoic acid + H2O (R05070, EC 4.2.1.9). Catalysed by dihydroxy-acid dehydratase: ilvD.
Step 10: (S)-3-Methyl-2-oxopentanoic acid <=> L-Isoleucine. L-Isoleucine + 2-Oxoglutarate <=> (S)-3-Methyl-2-oxopentanoic acid + L-Glutamate (R02199, EC 2.6.1.42). Catalysed by branched-chain amino acid aminotransferase: ilvE.

Lysine biosynthesis, succinyl-DAP pathway, aspartate => lysine (module M00016, complete in this genome)
Step 1: L-Aspartate => 4-Phospho-L-aspartate. ATP + L-Aspartate <=> ADP + 4-Phospho-L-aspartate (R00480, EC 2.7.2.4). Catalysed by aspartate kinase: DM51_1344.
Step 2: 4-Phospho-L-aspartate => L-Aspartate 4-semialdehyde. L-Aspartate 4-semialdehyde + Orthophosphate + NADP+ <=> 4-Phospho-L-aspartate + NADPH + H+ (R02291, EC 1.2.1.11). Catalysed by aspartate-semialdehyde dehydrogenase: asd (DM51_3420).
Step 3: L-Aspartate 4-semialdehyde => (2S,4S)-4-Hydroxy-2,3,4,5-tetrahydrodipicolinate. L-Aspartate 4-semialdehyde + Pyruvate <=> (2S,4S)-4-Hydroxy-2,3,4,5-tetrahydrodipicolinate + H2O (R10147, EC 4.3.3.7). Catalysed by 4-hydroxy-tetrahydrodipicolinate synthase: dapA (DM51_1364), DM51_1627.
Step 4: (2S,4S)-4-Hydroxy-2,3,4,5-tetrahydrodipicolinate => 2,3,4,5-Tetrahydrodipicolinate. 2,3,4,5-Tetrahydrodipicolinate + NAD+ + H2O <=> (2S,4S)-4-Hydroxy-2,3,4,5-tetrahydrodipicolinate + NADH + H+ (R04198, EC 1.17.1.8). Catalysed by 4-hydroxy-tetrahydrodipicolinate reductase: dapB (DM51_2092). Alternatively: 2,3,4,5-Tetrahydrodipicolinate + NADP+ + H2O <=> (2S,4S)-4-Hydroxy-2,3,4,5-tetrahydrodipicolinate + NADPH + H+ (R04199, EC 1.17.1.8). Catalysed by 4-hydroxy-tetrahydrodipicolinate reductase: dapB.
Step 5: 2,3,4,5-Tetrahydrodipicolinate => N-Succinyl-2-L-amino-6-oxoheptanedioate. Succinyl-CoA + 2,3,4,5-Tetrahydrodipicolinate + H2O <=> CoA + N-Succinyl-2-L-amino-6-oxoheptanedioate (R04365, EC 2.3.1.117). Catalysed by 2,3,4,5-tetrahydropyridine-2,6-dicarboxylate N-succinyltransferase: dapD (DM51_1266).
Step 6: N-Succinyl-2-L-amino-6-oxoheptanedioate => N-Succinyl-LL-2,6-diaminoheptanedioate. N-Succinyl-LL-2,6-diaminoheptanedioate + 2-Oxoglutarate <=> N-Succinyl-2-L-amino-6-oxoheptanedioate + L-Glutamate (R04475, EC 2.6.1.17). Catalysed by acetylornithine/N-succinyldiaminopimelate aminotransferase: argD (DM51_1637), DM51_432; N-succinyldiaminopimelate aminotransferase: dapC (DM51_1265).
Step 7: N-Succinyl-LL-2,6-diaminoheptanedioate => LL-2,6-Diaminoheptanedioate. N-Succinyl-LL-2,6-diaminoheptanedioate + H2O <=> Succinate + LL-2,6-Diaminoheptanedioate (R02734, EC 3.5.1.18). Catalysed by succinyl-diaminopimelate desuccinylase: dapE (DM51_1268).
Step 8: LL-2,6-Diaminoheptanedioate <=> meso-2,6-Diaminoheptanedioate (R02735, EC 5.1.1.7). Catalysed by diaminopimelate epimerase: dapF (DM51_2855).
Step 9: meso-2,6-Diaminoheptanedioate => L-Lysine. meso-2,6-Diaminoheptanedioate <=> L-Lysine + CO2 (R00451, EC 4.1.1.20). Catalysed by diaminopimelate decarboxylase: lysA (DM51_2384), DM51_2755, DM51_5093.

Shikimate pathway, phosphoenolpyruvate + erythrose-4P => chorismate (module M00022, complete in this genome)
Step 1: Phosphoenolpyruvate + D-Erythrose 4-phosphate => 2-Dehydro-3-deoxy-D-arabino-heptonate 7-phosphate. Phosphoenolpyruvate + D-Erythrose 4-phosphate + H2O <=> 2-Dehydro-3-deoxy-D-arabino-heptonate 7-phosphate + Orthophosphate (R01826, EC 2.5.1.54). Catalysed by 3-deoxy-7-phosphoheptulonate synthase: DM51_1980, DM51_4669.
Step 2: 2-Dehydro-3-deoxy-D-arabino-heptonate 7-phosphate => 3-Dehydroquinate. 2-Dehydro-3-deoxy-D-arabino-heptonate 7-phosphate <=> 3-Dehydroquinate + Orthophosphate (R03083, EC 4.2.3.4). Catalysed by 3-dehydroquinate synthase: aroB (DM51_2374).
Step 3: 3-Dehydroquinate => 3-Dehydroshikimate. 3-Dehydroquinate <=> 3-Dehydroshikimate + H2O (R03084, EC 4.2.1.10). Catalysed by 3-dehydroquinate dehydratase II: aroQ (DM51_2134), aroQ (DM51_4545).
Step 4: 3-Dehydroshikimate => Shikimate. Shikimate + NADP+ <=> 3-Dehydroshikimate + NADPH + H+ (R02413, EC 1.1.1.25). Catalysed by shikimate dehydrogenase: aroE (DM51_2128).
Step 5: Shikimate => Shikimate 3-phosphate. ATP + Shikimate <=> ADP + Shikimate 3-phosphate (R02412, EC 2.7.1.71). Catalysed by shikimate kinase: DM51_2375.
Step 6: Shikimate 3-phosphate => 5-O-(1-Carboxyvinyl)-3-phosphoshikimate. Phosphoenolpyruvate + Shikimate 3-phosphate <=> Orthophosphate + 5-O-(1-Carboxyvinyl)-3-phosphoshikimate (R03460, EC 2.5.1.19). Catalysed by 3-phosphoshikimate 1-carboxyvinyltransferase: aroA (DM51_225), aroA (DM51_38), DM51_39.
Step 7: 5-O-(1-Carboxyvinyl)-3-phosphoshikimate => Chorismate. 5-O-(1-Carboxyvinyl)-3-phosphoshikimate <=> Chorismate + Orthophosphate (R01714, EC 4.2.3.5). Catalysed by chorismate synthase: aroC (DM51_701).

Histidine biosynthesis, PRPP => histidine (module M00026, complete in this genome)
Step 1: 5-Phospho-alpha-D-ribose 1-diphosphate => 1-(5-Phospho-D-ribosyl)-ATP. 1-(5-Phospho-D-ribosyl)-ATP + Diphosphate <=> ATP + 5-Phospho-alpha-D-ribose 1-diphosphate (R01071, EC 2.4.2.17). Catalysed by ATP phosphoribosyltransferase: hisG (DM51_2346); ATP phosphoribosyltransferase regulatory subunit: hisZ (DM51_1053).
Step 2: 1-(5-Phospho-D-ribosyl)-ATP => Phosphoribosyl-AMP. 1-(5-Phospho-D-ribosyl)-ATP + H2O <=> Phosphoribosyl-AMP + Diphosphate (R04035, EC 3.6.1.31). Catalysed by phosphoribosyl-ATP pyrophosphohydrolase: hisE (DM51_2337).
Step 3: Phosphoribosyl-AMP => 5-(5-Phospho-D-ribosylaminoformimino)-1-(5-phosphoribosyl)-imidazole-4-carboxamide. Phosphoribosyl-AMP + H2O <=> 5-(5-Phospho-D-ribosylaminoformimino)-1-(5-phosphoribosyl)-imidazole-4-carboxamide (R04037, EC 3.5.4.19). Catalysed by phosphoribosyl-AMP cyclohydrolase: DM51_2338.
Step 4: 5-(5-Phospho-D-ribosylaminoformimino)-1-(5-phosphoribosyl)-imidazole-4-carboxamide <=> N-(5'-Phospho-D-1'-ribulosylformimino)-5-amino-1-(5''-phospho-D-ribosyl)-4-imidazolecarboxamide (R04640, EC 5.3.1.16). Catalysed by phosphoribosylformimino-5-aminoimidazole carboxamide ribotide isomerase: hisA (DM51_2340).
Step 5: N-(5'-Phospho-D-1'-ribulosylformimino)-5-amino-1-(5''-phospho-D-ribosyl)-4-imidazolecarboxamide => D-erythro-1-(Imidazol-4-yl)glycerol 3-phosphate. N-(5'-Phospho-D-1'-ribulosylformimino)-5-amino-1-(5''-phospho-D-ribosyl)-4-imidazolecarboxamide + L-Glutamine <=> D-erythro-1-(Imidazol-4-yl)glycerol 3-phosphate + 1-(5'-Phosphoribosyl)-5-amino-4-imidazolecarboxamide + L-Glutamate (R04558, EC 4.3.2.10). Catalysed by imidazole glycerol-phosphate synthase subunit HisF: hisF (DM51_2339); imidazole glycerol-phosphate synthase subunit HisH: hisH (DM51_2341).
Step 6: D-erythro-1-(Imidazol-4-yl)glycerol 3-phosphate => 3-(Imidazol-4-yl)-2-oxopropyl phosphate. D-erythro-1-(Imidazol-4-yl)glycerol 3-phosphate <=> 3-(Imidazol-4-yl)-2-oxopropyl phosphate + H2O (R03457, EC 4.2.1.19). Catalysed by imidazoleglycerol-phosphate dehydratase: DM51_2343.
Step 7: 3-(Imidazol-4-yl)-2-oxopropyl phosphate => L-Histidinol phosphate. L-Histidinol phosphate + 2-Oxoglutarate <=> 3-(Imidazol-4-yl)-2-oxopropyl phosphate + L-Glutamate (R03243, EC 2.6.1.9). Catalysed by histidinol-phosphate aminotransferase: hisC (DM51_2344), hisC (DM51_2720), DM51_853.
Step 8: L-Histidinol phosphate => L-Histidinol. Reaction R03013. No gene is listed for this step.
Step 9: L-Histidinol => L-Histidinal. L-Histidinol + NAD+ <=> L-Histidinal + NADH + H+ (R03012, EC 1.1.1.23). Catalysed by histidinol dehydrogenase: hisD (DM51_2345).
Step 10: L-Histidinal => L-Histidine. L-Histidinal + H2O + NAD+ <=> L-Histidine + NADH + H+ (R01163, EC 1.1.1.23). Catalysed by histidinol dehydrogenase: hisD.

Tryptophan biosynthesis, chorismate => tryptophan (module M00023, complete in this genome)
Step 1: Chorismate => Anthranilate. Chorismate + Ammonia <=> Anthranilate + Pyruvate + H2O (R00985, EC 4.1.3.27). Catalysed by anthranilate synthase component I: trpE (DM51_4255); anthranilate synthase component II: DM51_4254. Alternatively: Chorismate + L-Glutamine <=> Anthranilate + Pyruvate + L-Glutamate (R00986, EC 4.1.3.27). Catalysed by anthranilate synthase component I: trpE; anthranilate synthase component II: DM51_4254.
Step 2: Anthranilate => N-(5-Phospho-D-ribosyl)anthranilate. N-(5-Phospho-D-ribosyl)anthranilate + Diphosphate <=> Anthranilate + 5-Phospho-alpha-D-ribose 1-diphosphate (R01073, EC 2.4.2.18). Catalysed by anthranilate phosphoribosyltransferase: trpD (DM51_4253).
Step 3: N-(5-Phospho-D-ribosyl)anthranilate <=> 1-(2-Carboxyphenylamino)-1-deoxy-D-ribulose 5-phosphate (R03509, EC 5.3.1.24). Catalysed by phosphoribosylanthranilate isomerase: DM51_3417.
Step 4: 1-(2-Carboxyphenylamino)-1-deoxy-D-ribulose 5-phosphate => Indoleglycerol phosphate. 1-(2-Carboxyphenylamino)-1-deoxy-D-ribulose 5-phosphate <=> Indoleglycerol phosphate + CO2 + H2O (R03508, EC 4.1.1.48). Catalysed by indole-3-glycerol phosphate synthase: DM51_4252.
Step 5: Indoleglycerol phosphate => L-Tryptophan. L-Serine + Indoleglycerol phosphate <=> L-Tryptophan + D-Glyceraldehyde 3-phosphate + H2O (R02722, EC 4.2.1.20). Catalysed by tryptophan synthase alpha chain: trpA (DM51_3414); tryptophan synthase beta chain: trpB (DM51_3416).

Ornithine biosynthesis, glutamate => ornithine (module M00028, complete in this genome)
Step 1: L-Glutamate => N-Acetyl-L-glutamate. Acetyl-CoA + L-Glutamate <=> CoA + N-Acetyl-L-glutamate (R00259, EC 2.3.1.1). Catalysed by glutamate N-acetyltransferase / amino-acid N-acetyltransferase: argJ (DM51_2176); amino-acid N-acetyltransferase: argA (DM51_1437).
Step 2: N-Acetyl-L-glutamate => N-Acetyl-L-glutamate 5-phosphate. ATP + N-Acetyl-L-glutamate <=> ADP + N-Acetyl-L-glutamate 5-phosphate (R02649, EC 2.7.2.8). Catalysed by acetylglutamate kinase: argB (DM51_2844).
Step 3: N-Acetyl-L-glutamate 5-phosphate => N-Acetyl-L-glutamate 5-semialdehyde. N-Acetyl-L-glutamate 5-semialdehyde + Orthophosphate + NADP+ <=> N-Acetyl-L-glutamate 5-phosphate + NADPH + H+ (R03443, EC 1.2.1.38). Catalysed by N-acetyl-gamma-glutamyl-phosphate reductase: argC (DM51_2225).
Step 4: N-Acetyl-L-glutamate 5-semialdehyde => N-Acetylornithine. N-Acetylornithine + 2-Oxoglutarate <=> N-Acetyl-L-glutamate 5-semialdehyde + L-Glutamate (R02283, EC 2.6.1.11). Catalysed by acetylornithine/N-succinyldiaminopimelate aminotransferase: argD, DM51_432.
Step 5: N-Acetylornithine => L-Ornithine. N-Acetylornithine + H2O <=> Acetate + L-Ornithine (R00669, EC 3.5.1.16). Catalysed by acetylornithine deacetylase: argE (DM51_1198). Alternatively: N-Acetylornithine + L-Glutamate <=> L-Ornithine + N-Acetyl-L-glutamate (R02282, EC 2.3.1.35). Catalysed by glutamate N-acetyltransferase / amino-acid N-acetyltransferase: argJ.

Glycolysis, core module involving three-carbon compounds (module M00002, complete in this genome)
Step 1: Glycerone phosphate <=> D-Glyceraldehyde 3-phosphate. D-Glyceraldehyde 3-phosphate <=> Glycerone phosphate (R01015, EC 5.3.1.1). Catalysed by triosephosphate isomerase (TIM): tpiA (DM51_1510).
Step 2: D-Glyceraldehyde 3-phosphate <=> 3-Phospho-D-glyceroyl phosphate. D-Glyceraldehyde 3-phosphate + Orthophosphate + NAD+ <=> 3-Phospho-D-glyceroyl phosphate + NADH + H+ (R01061, EC 1.2.1.12). Catalysed by glyceraldehyde 3-phosphate dehydrogenase (phosphorylating): gap (DM51_2104).
Step 3: 3-Phospho-D-glyceroyl phosphate <=> 3-Phospho-D-glycerate. ATP + 3-Phospho-D-glycerate <=> ADP + 3-Phospho-D-glyceroyl phosphate (R01512, EC 2.7.2.3). Catalysed by phosphoglycerate kinase: DM51_91.
Step 4: 3-Phospho-D-glycerate <=> 2-Phospho-D-glycerate. 2-Phospho-D-glycerate <=> 3-Phospho-D-glycerate (R01518, EC 5.4.2.11). Catalysed by 2,3-bisphosphoglycerate-dependent phosphoglycerate mutase: gpmA (DM51_2802); 2,3-bisphosphoglycerate-dependent phosphoglycerate mutase: DM51_1991.
Step 5: 2-Phospho-D-glycerate <=> Phosphoenolpyruvate. 2-Phospho-D-glycerate <=> Phosphoenolpyruvate + H2O (R00658, EC 4.2.1.11). Catalysed by enolase 1/2/3: eno (DM51_1376).
Step 6: Phosphoenolpyruvate => Pyruvate. ATP + Pyruvate <=> ADP + Phosphoenolpyruvate (R00200, EC 2.7.1.40). Catalysed by pyruvate kinase: pyk (DM51_92).

Threonine biosynthesis, aspartate => homoserine => threonine (module M00018, complete in this genome)
Step 1: L-Aspartate => 4-Phospho-L-aspartate. Reaction R00480 (DM51_1344), as in step 1 of module M00016.
Step 2: 4-Phospho-L-aspartate => L-Aspartate 4-semialdehyde. Reaction R02291 (asd), as in step 2 of module M00016.
Step 3: L-Aspartate 4-semialdehyde => L-Homoserine. L-Homoserine + NAD+ <=> L-Aspartate 4-semialdehyde + NADH + H+ (R01773, EC 1.1.1.3). Catalysed by homoserine dehydrogenase: DM51_1098. Alternatively: L-Homoserine + NADP+ <=> L-Aspartate 4-semialdehyde + NADPH + H+ (R01775, EC 1.1.1.3). Catalysed by homoserine dehydrogenase: DM51_1098.
Step 4: L-Homoserine => O-Phospho-L-homoserine. ATP + L-Homoserine <=> ADP + O-Phospho-L-homoserine (R01771, EC 2.7.1.39). Catalysed by homoserine kinase type II: thrB (DM51_4043).
Step 5: O-Phospho-L-homoserine => L-Threonine. O-Phospho-L-homoserine + H2O <=> L-Threonine + Orthophosphate (R01466, EC 4.2.3.1). Catalysed by threonine synthase: thrC (DM51_1097).

Pentose phosphate pathway, non-oxidative phase, fructose-6P => ribose-5P (module M00007, complete in this genome)
Step 1: D-Fructose 6-phosphate + D-Glyceraldehyde 3-phosphate <=> D-Erythrose 4-phosphate + D-Xylulose 5-phosphate (R01067, EC 2.2.1.1). Catalysed by transketolase: DM51_1324, DM51_1325, tkt (DM51_2105).
Step 2: D-Erythrose 4-phosphate + D-Fructose 6-phosphate <=> Sedoheptulose 7-phosphate + D-Glyceraldehyde 3-phosphate. Sedoheptulose 7-phosphate + D-Glyceraldehyde 3-phosphate <=> D-Erythrose 4-phosphate + D-Fructose 6-phosphate (R08575, EC 2.2.1.2). Catalysed by transaldolase: tal (DM51_1611).
Step 3: Sedoheptulose 7-phosphate + D-Glyceraldehyde 3-phosphate <=> D-Ribose 5-phosphate + D-Xylulose 5-phosphate (R01641, EC 2.2.1.1). Catalysed by transketolase: DM51_1324, DM51_1325, tkt.
Step 4: D-Xylulose 5-phosphate <=> D-Ribulose 5-phosphate. D-Ribulose 5-phosphate <=> D-Xylulose 5-phosphate (R01529, EC 5.1.3.1). Catalysed by ribulose-phosphate 3-epimerase: rpe (DM51_4257).
Step 5: D-Ribulose 5-phosphate <=> D-Ribose 5-phosphate. D-Ribose 5-phosphate <=> D-Ribulose 5-phosphate (R01056, EC 5.3.1.6). Catalysed by ribose 5-phosphate isomerase A: rpiA (DM51_981); ribose 5-phosphate isomerase B: rpiB (DM51_3508).

Serine biosynthesis, glycerate-3P => serine (module M00020, complete in this genome)
Step 1: 3-Phospho-D-glycerate <=> 3-Phosphonooxypyruvate. 3-Phospho-D-glycerate + NAD+ <=> 3-Phosphonooxypyruvate + NADH + H+ (R01513, EC 1.1.1.95). Catalysed by D-3-phosphoglycerate dehydrogenase / 2-oxoglutarate reductase: DM51_3115.
Step 2: 3-Phosphonooxypyruvate <=> O-Phospho-L-serine. O-Phospho-L-serine + 2-Oxoglutarate <=> 3-Phosphonooxypyruvate + L-Glutamate (R04173, EC 2.6.1.52). Catalysed by phosphoserine aminotransferase: DM51_1321, serC (DM51_227).
Step 3: O-Phospho-L-serine => L-Serine. O-Phospho-L-serine + H2O <=> L-Serine + Orthophosphate (R00582, EC 3.1.3.3). Catalysed by phosphoserine phosphatase: serB (DM51_1033).

Phenylalanine biosynthesis, chorismate => phenylpyruvate => phenylalanine (module M00024, complete in this genome)
Step 1: Chorismate <=> Prephenate (R01715, EC 5.4.99.5). Catalysed by chorismate mutase: DM51_271; chorismate mutase / prephenate dehydratase: pheA (DM51_226).
Step 2: Prephenate => Phenylpyruvate. Prephenate <=> Phenylpyruvate + H2O + CO2 (R01373, EC 4.2.1.51, 4.2.1.91). Catalysed by cyclohexadienyl dehydratase: DM51_2572; chorismate mutase / prephenate dehydratase: pheA.
Step 3: Phenylpyruvate => L-Phenylalanine. L-Phenylalanine + 2-Oxoglutarate <=> Phenylpyruvate + L-Glutamate (R00694, EC 2.6.1.57, 2.6.1.9). Catalysed by histidinol-phosphate aminotransferase: hisC, DM51_853; aromatic-amino-acid transaminase: DM51_4377, DM51_4571.

Citrate cycle, first carbon oxidation, oxaloacetate => 2-oxoglutarate (module M00010, complete in this genome)
Step 1: Oxaloacetate + Acetyl-CoA => Citrate. Citrate + CoA <=> Acetyl-CoA + H2O + Oxaloacetate (R00351, EC 2.3.3.1, 2.3.3.5). Catalysed by citrate synthase: DM51_1901, gltA (DM51_3438); 2-methylcitrate synthase: DM51_3562.
Step 2: Citrate => Isocitrate. Citrate <=> cis-Aconitate + H2O (R01325, EC 4.2.1.3). Catalysed by aconitate hydratase: acnA (DM51_3449). Then: Isocitrate <=> cis-Aconitate + H2O (R01900, EC 4.2.1.3). Catalysed by aconitate hydratase: acnA. Alternatively: Citrate <=> Isocitrate (R01324, EC 4.2.1.3). Catalysed by aconitate hydratase: acnA.
Step 3: Isocitrate => 2-Oxoglutarate. Isocitrate + NADP+ <=> Oxalosuccinate + NADPH + H+ (R01899, EC 1.1.1.42). Catalysed by isocitrate dehydrogenase: icd (DM51_276). Then: Oxalosuccinate <=> 2-Oxoglutarate + CO2 (R00268, EC 1.1.1.42). Catalysed by isocitrate dehydrogenase: icd. Alternatively: Isocitrate + NADP+ <=> 2-Oxoglutarate + CO2 + NADPH + H+ (R00267, EC 1.1.1.42). Catalysed by isocitrate dehydrogenase: icd.

Proline biosynthesis, glutamate => proline (module M00015, complete in this genome)
Step 1: L-Glutamate => L-Glutamyl 5-phosphate. ATP + L-Glutamate <=> ADP + L-Glutamyl 5-phosphate (R00239, EC 2.7.2.11). Catalysed by glutamate 5-kinase: proB (DM51_2155).
Step 2: L-Glutamyl 5-phosphate => L-Glutamate 5-semialdehyde. L-Glutamate 5-semialdehyde + Orthophosphate + NADP+ <=> L-Glutamyl 5-phosphate + NADPH + H+ (R03313, EC 1.2.1.41). Catalysed by glutamate-5-semialdehyde dehydrogenase: proA (DM51_2086).
Step 3: L-Glutamate 5-semialdehyde => (S)-1-Pyrroline-5-carboxylate. L-Glutamate 5-semialdehyde <=> (S)-1-Pyrroline-5-carboxylate + H2O (R03314). Non-enzymatic.
Step 4: (S)-1-Pyrroline-5-carboxylate => L-Proline. L-Proline + NADP+ <=> (S)-1-Pyrroline-5-carboxylate + NADPH + H+ (R01251, EC 1.5.1.2). Catalysed by pyrroline-5-carboxylate reductase: proC (DM51_2051).

Arginine biosynthesis, ornithine => arginine (module M00844, complete in this genome)
Step 1: Carbamoyl phosphate + L-Ornithine => L-Citrulline. Carbamoyl phosphate + L-Ornithine <=> Orthophosphate + L-Citrulline (R01398, EC 2.1.3.3). Catalysed by ornithine carbamoyltransferase: argF (DM51_168), argF (DM51_875).
Step 2: L-Citrulline + L-Aspartate => N-(L-Arginino)succinate. ATP + L-Citrulline + L-Aspartate <=> AMP + Diphosphate + N-(L-Arginino)succinate (R01954, EC 6.3.4.5). Catalysed by argininosuccinate synthase: argG (DM51_2954).
Step 3: N-(L-Arginino)succinate => L-Arginine + Fumarate. N-(L-Arginino)succinate <=> Fumarate + L-Arginine (R01086, EC 4.3.2.1). Catalysed by argininosuccinate lyase: DM51_1316, argH (DM51_488).

Methionine biosynthesis, aspartate => homoserine => methionine (module M00017, partly present)
Step 1: L-Aspartate => 4-Phospho-L-aspartate. Reaction R00480 (DM51_1344), as in step 1 of module M00016.
Step 2: 4-Phospho-L-aspartate => L-Aspartate 4-semialdehyde. Reaction R02291 (asd), as in step 2 of module M00016.
Step 3: L-Aspartate 4-semialdehyde => L-Homoserine. Reaction R01773 (DM51_1098), as in step 3 of module M00018. Alternatively: Reaction R01775 (DM51_1098), as in step 3 of module M00018.
Step 4: L-Homoserine => O-Succinyl-L-homoserine. Succinyl-CoA + L-Homoserine <=> CoA + O-Succinyl-L-homoserine (R01777, EC 2.3.1.46). Catalysed by homoserine O-acetyltransferase/O-succinyltransferase: metX (DM51_2841).
Step 5: O-Succinyl-L-homoserine => L-Cystathionine. Reaction R03260. No gene is listed for this step.
Step 6: From the product of step 3: L-Homoserine => O-Phospho-L-homoserine. Reaction R01771 (thrB), as in step 4 of module M00018.
Step 7: O-Phospho-L-homoserine => L-Cystathionine. Reaction R13363. No gene is listed for this step.
Step 8: L-Cystathionine => L-Homocysteine. L-Cystathionine + H2O <=> L-Homocysteine + Ammonia + Pyruvate (R01286, EC 4.4.1.13). Catalysed by cysteine-S-conjugate beta-lyase: metC (DM51_1034).
Step 9: L-Homocysteine => L-Methionine. 5-Methyltetrahydrofolate + L-Homocysteine <=> Tetrahydrofolate + L-Methionine (R00946, EC 2.1.1.13). Catalysed by 5-methyltetrahydrofolate--homocysteine methyltransferase: DM51_3061, metH (DM51_3062). Alternatively: 5-Methyltetrahydropteroyltri-L-glutamate + L-Homocysteine <=> Tetrahydropteroyltri-L-glutamate + L-Methionine (R04405, EC 2.1.1.14). Catalysed by 5-methyltetrahydropteroyltriglutamate--homocysteine methyltransferase: metE (DM51_257).

Isoleucine biosynthesis, pyruvate => 2-oxobutanoate (module M00535, partly present)
Step 1: Pyruvate => (R)-2-Methylmalate. Reaction R07399. No gene is listed for this step.
Step 2: (R)-2-Methylmalate => 2-Methylmaleate. (R)-2-Methylmalate <=> 2-Methylmaleate + H2O (R03896, EC 4.2.1.35). Catalysed by 3-isopropylmalate/(R)-2-methylmalate dehydratase large subunit: leuC (DM51_3425); 3-isopropylmalate/(R)-2-methylmalate dehydratase small subunit: leuD (DM51_3423).
Step 3: 2-Methylmaleate => D-erythro-3-Methylmalate. 2-Methylmaleate + H2O <=> D-erythro-3-Methylmalate (R03898, EC 4.2.1.35). Catalysed by 3-isopropylmalate/(R)-2-methylmalate dehydratase large subunit: leuC; 3-isopropylmalate/(R)-2-methylmalate dehydratase small subunit: leuD.
Step 4: D-erythro-3-Methylmalate => 2-Oxobutanoate. 2-Oxobutanoate + CO2 + NADH + H+ <=> D-erythro-3-Methylmalate + NAD+ (R00994, EC 1.1.1.85). Catalysed by 3-isopropylmalate dehydrogenase: leuB (DM51_3422).

Formaldehyde assimilation, ribulose monophosphate pathway (module M00345, partly present)
Step 1: D-Ribulose 5-phosphate + Formaldehyde <=> D-arabino-Hex-3-ulose 6-phosphate. Reaction R05338. No gene is listed for this step.
Step 2: D-arabino-Hex-3-ulose 6-phosphate <=> D-Fructose 6-phosphate. Reaction R05339. No gene is listed for this step.
Step 3: D-Fructose 6-phosphate <=> D-Fructose 1,6-bisphosphate. ATP + D-Fructose 6-phosphate <=> ADP + D-Fructose 1,6-bisphosphate (R00756, EC 2.7.1.11). Catalysed by 6-phosphofructokinase 2: DM51_3880.
Step 4: D-Fructose 1,6-bisphosphate <=> D-Glyceraldehyde 3-phosphate. D-Fructose 1,6-bisphosphate <=> Glycerone phosphate + D-Glyceraldehyde 3-phosphate (R01068, EC 4.1.2.13). Catalysed by fructose-bisphosphate aldolase, class II: fba (DM51_93).

Further reactions
- N-Acetyl-L-citrulline => L-Citrulline. N-Acetyl-L-citrulline + H2O <=> Acetate + L-Citrulline (R09107, EC 3.5.1.16). Catalysed by acetylornithine deacetylase: argE.
- L-Threonine => 2-Oxobutanoate. L-Threonine <=> 2-Oxobutanoate + Ammonia (R00996, EC 4.3.1.19). Catalysed by threonine dehydratase: psdht (DM51_1199), ilvA (DM51_3156), ilvA (DM51_4689).
- L-Methionine => S-Adenosyl-L-methionine. Orthophosphate + Diphosphate + S-Adenosyl-L-methionine <=> ATP + L-Methionine + H2O (R00177, EC 2.5.1.6). Catalysed by S-adenosylmethionine synthetase: metK (DM51_2857).
- S-Adenosyl-L-homocysteine => S-Ribosyl-L-homocysteine. S-Adenosyl-L-homocysteine + H2O <=> S-Ribosyl-L-homocysteine + Adenine (R00194, EC 3.2.2.9). Catalysed by adenosylhomocysteine nucleosidase: mtnN (DM51_684).
- 3-(4-Hydroxyphenyl)pyruvate => L-Tyrosine. L-Tyrosine + 2-Oxoglutarate <=> 3-(4-Hydroxyphenyl)pyruvate + L-Glutamate (R00734, EC 2.6.1.57, 2.6.1.9). Catalysed by histidinol-phosphate aminotransferase: hisC, DM51_853; aromatic-amino-acid transaminase: DM51_4377, DM51_4571.
- Prephenate => L-Arogenate. Oxaloacetate + L-Arogenate <=> L-Aspartate + Prephenate (R01731, EC 2.6.1.57). Catalysed by aromatic-amino-acid transaminase: DM51_4377, DM51_4571.
- L-Arogenate => L-Phenylalanine. L-Arogenate <=> L-Phenylalanine + H2O + CO2 (R00691, EC 4.2.1.51, 4.2.1.91). Catalysed by cyclohexadienyl dehydratase: DM51_2572; chorismate mutase / prephenate dehydratase: pheA.
- L-Serine => O-Acetyl-L-serine. L-Serine + Acetyl-CoA <=> O-Acetyl-L-serine + CoA (R00586, EC 2.3.1.30). Catalysed by serine O-acetyltransferase: cysE (DM51_1353), DM51_3817, DM51_4615.
- D-Ribose 5-phosphate => 5-Phospho-alpha-D-ribose 1-diphosphate. ATP + D-Ribose 5-phosphate <=> AMP + 5-Phospho-alpha-D-ribose 1-diphosphate (R01049, EC 2.7.6.1). Catalysed by ribose-phosphate pyrophosphokinase: prs (DM51_2717).
- L-Aspartate 4-semialdehyde => L-2,4-Diaminobutanoate. L-Glutamate + L-Aspartate 4-semialdehyde <=> 2-Oxoglutarate + L-2,4-Diaminobutanoate (R06977, EC 2.6.1.76). Catalysed by diaminobutyrate-2-oxoglutarate transaminase: DM51_2745, DM51_3347.
- 3-Methyl-2-oxobutanoic acid => alpha-Isopropylmalate. alpha-Isopropylmalate + CoA <=> Acetyl-CoA + 3-Methyl-2-oxobutanoic acid + H2O (R01213, EC 2.3.3.13). Catalysed by 2-isopropylmalate synthase: DM51_1520, leuA (DM51_2731).
- alpha-Isopropylmalate => (2R,3S)-3-Isopropylmalate. (2R,3S)-3-Isopropylmalate <=> alpha-Isopropylmalate (R10170, EC 4.2.1.33). Catalysed by 3-isopropylmalate/(R)-2-methylmalate dehydratase large subunit: leuC; 3-isopropylmalate/(R)-2-methylmalate dehydratase small subunit: leuD.
- (2R,3S)-3-Isopropylmalate => 4-Methyl-2-oxopentanoate. (2R,3S)-3-Isopropylmalate + NAD+ <=> 4-Methyl-2-oxopentanoate + CO2 + NADH + H+ (R10052, EC 1.1.1.85). Catalysed by 3-isopropylmalate dehydrogenase: leuB.
- L-Aspartate => L-Asparagine. ATP + L-Aspartate + L-Glutamine + H2O <=> AMP + Diphosphate + L-Asparagine + L-Glutamate (R00578, EC 6.3.5.4). Catalysed by asparagine synthase (glutamine-hydrolysing): asnB (DM51_3609), asnB (DM51_37), asnB (DM51_4824).
- L-Glutamate => L-Glutamine. ATP + L-Glutamate + Ammonia <=> ADP + Orthophosphate + L-Glutamine (R00253, EC 6.3.1.2). Catalysed by glutamine synthetase: glnA (DM51_1430), DM51_431.
- L-Glutamine => L-Glutamate. 2 L-Glutamate + NADP+ <=> L-Glutamine + 2-Oxoglutarate + NADPH + H+ (R00114, EC 1.4.1.13). Catalysed by glutamate synthase (NADPH) large chain: DM51_2365; glutamate synthase (NADPH) small chain: gltD (DM51_2364).
- L-Threonine <=> Glycine. L-Threonine <=> Glycine + Acetaldehyde (R00751, EC 4.1.2.48). Catalysed by threonine aldolase: DM51_3526.
- Glycine <=> L-Serine. 5,10-Methylenetetrahydrofolate + Glycine + H2O <=> Tetrahydrofolate + L-Serine (R00945, EC 2.1.2.1). Catalysed by glycine hydroxymethyltransferase: DM51_1733, glyA2 (DM51_4196).
- L-Serine => Pyruvate. L-Serine <=> Pyruvate + Ammonia (R00220, EC 4.3.1.17, 4.3.1.19). Catalysed by L-serine dehydratase: DM51_2602; threonine dehydratase: psdht, ilvA.
- 2-Oxoglutarate <=> L-Glutamate. L-Alanine + 2-Oxoglutarate <=> Pyruvate + L-Glutamate (R00258, EC 2.6.1.2). Catalysed by alanine-synthesizing transaminase: DM51_1099.
- (S)-1-Pyrroline-5-carboxylate => L-Proline. L-Proline + NAD+ <=> (S)-1-Pyrroline-5-carboxylate + NADH + H+ (R01248, EC 1.5.1.2). Catalysed by pyrroline-5-carboxylate reductase: proC.
- L-Phenylalanine => L-Tyrosine. Tetrahydrobiopterin + L-Phenylalanine + Oxygen <=> Dihydrobiopterin + L-Tyrosine + H2O (R01795, EC 1.14.16.1). Catalysed by phenylalanine-4-hydroxylase: phhA (DM51_2540).
- O-Acetyl-L-serine => S-Sulfo-L-cysteine. O-Acetyl-L-serine + Thiosulfate <=> S-Sulfo-L-cysteine + Acetate (R03132, EC 2.5.1.144). Catalysed by S-sulfo-L-cysteine synthase (O-acetyl-L-serine-dependent): cysM (DM51_214).
- L-Histidinol => L-Histidine. L-Histidinol + 2 NAD+ + H2O <=> L-Histidine + 2 NADH + 2 H+ (R01158, EC 1.1.1.23). Catalysed by histidinol dehydrogenase: hisD.
- L-Leucine <=> 4-Methyl-2-oxopentanoate. L-Leucine + 2-Oxoglutarate <=> 4-Methyl-2-oxopentanoate + L-Glutamate (R01090, EC 2.6.1.42). Catalysed by branched-chain amino acid aminotransferase: ilvE.

Modules complete in this genome
- Valine/isoleucine biosynthesis, pyruvate => valine / 2-oxobutanoate => isoleucine (M00019)
- Serine biosynthesis, glycerate-3P => serine (M00020)
- Shikimate pathway, phosphoenolpyruvate + erythrose-4P => chorismate (M00022)
- Tryptophan biosynthesis, chorismate => tryptophan (M00023)
- Phenylalanine biosynthesis, chorismate => phenylpyruvate => phenylalanine (M00024)
- Histidine biosynthesis, PRPP => histidine (M00026)
- Ornithine biosynthesis, glutamate => ornithine (M00028)
- Citrate cycle, first carbon oxidation, oxaloacetate => 2-oxoglutarate (M00010)
- Glycolysis, core module involving three-carbon compounds (M00002)
- PRPP biosynthesis, ribose-5P => PRPP (M00005)
- Pentose phosphate pathway, non-oxidative phase, fructose-6P => ribose-5P (M00007)
- Proline biosynthesis, glutamate => proline (M00015)
- Lysine biosynthesis, succinyl-DAP pathway, aspartate => lysine (M00016)
- Threonine biosynthesis, aspartate => homoserine => threonine (M00018)
- Isoleucine biosynthesis, threonine => 2-oxobutanoate => isoleucine (M00570)
- Leucine biosynthesis, 2-oxoisovalerate => 2-oxoisocaproate (M00432)
- Arginine biosynthesis, ornithine => arginine (M00844)
